Selenocompound metabolism in Mycoplasma hyopneumoniae (strain 7448)
Subsystem of Path2Models BMID000000140231, a genome-scale metabolic model of Mycoplasma hyopneumoniae (strain 7448). It holds 3 reactions and 2 genes.
The model assigns no subsystems; reactions are grouped by the KEGG pathway of their KEGG reaction, so a group may be only a fragment of its pathway. Arrows are two-way because the pipeline did not curate directions.

reaction | equation | compartment | EC | gene rule | PMID
Hydrogen selenide:NADP+ oxidoreductase | 2 H(+) + 3 H2O + 3 NADP(+) + hydrogen selenide <=> 5 H(+) + selenous acid + 3 NADPH | intracellular | 1.8.1.2, 1.8.1.9 | MHP7448_0098 | -
Selenomethionine:tRNAMet ligase (AMP-forming) | diphosphate(3-) + AMP + Sem-tRNA(Met) <=> L-selenomethionine + ATP + tRNA(Met) | intracellular | 6.1.1.10 | MHP7448_0396 | -
methaneselenol:NADP+ oxidoreductase | 2 H2O + 2 NADP(+) + methylselenol <=> 2 H(+) + Methylselenic acid + 2 NADPH | intracellular | 1.8.1.9 | MHP7448_0098 | -

Genes: MHP7448_0098, MHP7448_0396